Organism: Homo sapiens
Category: Metabolic

## Description
A triglyceride (TG, triacylglycerol, TAG, or triacylglyceride) is an ester derived from glycerol and three fatty acids. Triglycerides are the main constituents of body fat in humans and other animals, as well as vegetable fat. They are also present in the blood to enable the bidirectional transference of adipose fat and blood glucose from the liver, and are a major component of human skin oils. (Wikipedia) De novo biosynthesis of triglycerides is also known as the phosphatidic acid pathway, and it is mainly associated with the liver and adipose tissue. All membrane-localized enzymes are coloured dark green in the image. First, dihydroxyacetone phosphate (or glycerone phosphate) from glycolysis is used by the cytosolic enzyme glycerol-3-phosphate dehydrogenase [NAD(+)] to synthesize sn-glycerol 3-phosphate. Second, the mitochondrial outer membrane enzyme glycerol-3-phosphate acyltransferase esterifies an acyl-group to the sn-1 position of sn-glycerol 3-phosphate to form 1-acyl-sn-glycerol 3-phosphate (lysophosphatidic acid or LPA). The next three steps are localized to the endoplasmic reticulum membrane. The enzyme 1-acyl-sn-glycerol-3-phosphate acyltransferase converts LPA into phosphatidic acid (1,2-diacyl-sn-glycerol 3-phosphate) by esterifying an acyl-group to the sn-2 position of the glycerol backbone. Next, magnesium-dependent phosphatidate phosphatase catalyzes the conversion of phosphatidic acid into diacylglycerol. Last, the enzyme diacylglycerol O-acyltransferase synthesizes triacylglycerol from diacylglycerol and a fatty acyl-CoA.

## Steps
1. NADH + Dihydroxyacetone phosphate + Hydrogen Ion => NAD + Glycerol 3-phosphate; catalysed by Glycerol-3-phosphate dehydrogenase [NAD(+)], cytoplasmic (GPD1)
2. Isotetracosanoyl-CoA + Glycerol 3-phosphate => Coenzyme A + LPA(i-24:0/0:0); catalysed by Glycerol-3-phosphate acyltransferase 1, mitochondrial (GPAM)
3. Isononadecanoyl-CoA + LPA(i-24:0/0:0) => Coenzyme A + PA(i-24:0/i-19:0); catalysed by 1-acyl-sn-glycerol-3-phosphate acyltransferase alpha (AGPAT1)
4. PA(i-24:0/i-19:0) + Water => DG(i-24:0/i-19:0/0:0) + Phosphate; catalysed by Phosphatidate phosphatase LPIN1 (LPIN1)
5. Heptadecanoyl-CoA + DG(i-24:0/i-19:0/0:0) => TG(i-24:0/i-19:0/17:0) + Coenzyme A; catalysed by Diacylglycerol O-acyltransferase 1 (DGAT1)

## Linked pathways
Glycolysis via Dihydroxyacetone phosphate

## Proteins
Glycerol-3-phosphate acyltransferase 1, mitochondrial (GPAM, Q9HCL2); Glycerol-3-phosphate dehydrogenase [NAD(+)], cytoplasmic (GPD1, P21695); 1-acyl-sn-glycerol-3-phosphate acyltransferase alpha (AGPAT1, Q99943); Diacylglycerol O-acyltransferase 1 (DGAT1, O75907); Phosphatidate phosphatase LPIN1 (LPIN1, Q14693)

## Metabolites
Coenzyme A; DG(i-24:0/i-19:0/0:0); Dihydroxyacetone phosphate; Glycerol 3-phosphate; Heptadecanoyl-CoA; Hydrogen Ion; Isononadecanoyl-CoA; Isotetracosanoyl-CoA; LPA(i-24:0/0:0); NAD; NADH; PA(i-24:0/i-19:0); Phosphate; TG(i-24:0/i-19:0/17:0); Water

## References
PMID 18238778, PMID 21873652, PMID 16214399, PMID 8944226, PMID 24549054, PMID 7772607, PMID 14702039, PMID 17974005

Pathway: De Novo Triacylglycerol Biosynthesis TG(i-24:0/i-19:0/17:0) (SMP0043182, PW044086)